One subsystem of reduced_model_S27 (LewisLabUCSD/iCHO3K), a genome-scale metabolic model of an organism or community that the file does not name: 9 reactions and 9 genes.

1. L-asparaginase (mitochondrial), EC 3.5.1.1, 3.5.1.38, 3.5.5.4
   l-asparagine + h2o -> l-aspartate(1-) + ammonium  (mitochondrion)
   Genes: Asrgl1

2. aspartate transaminase, EC 2.6.1.1
   l-aspartate(1-) + 2-oxoglutarate <-> l-glutamate(1-) + oxaloacetate  (mitochondrion)
   Genes: Got2

3. D-aspartate oxidase, peroxisomal, EC 1.4.3.1, 1.4.3.15
   d-aspartate(1-) + h2o + o2 -> hydrogen peroxide + ammonium + oxaloacetate  (peroxisome)
   Genes: Ddo

4. 2-Oxoglutaramate amidohydrolase, EC 3.5.1.111, 3.5.1.3
   h2o + 2-oxoglutaramate -> ammonium + 2-oxoglutarate  (cytosol)
   Genes: Nit2

5. aspartate transaminase, EC 2.6.1.1
   l-aspartate(1-) + 2-oxoglutarate <-> l-glutamate(1-) + oxaloacetate  (cytosol)
   Genes: Got1 or Got1l1

6. GAUGE-R00270
   ammonium [cytosol] + 2-oxoglutarate [cytosol] <-> h2o [endoplasmic reticulum] + 4-oxoglutaramate [cytosol]
   Genes: Tat or Nit2

7. alanine racemase, EC 5.1.1.1
   l-alanine <-> d-alanine  (cytosol)
   Genes: Plpbp

8. L-asparaginase, EC 3.5.1.1, 3.5.1.38, 3.5.5.4
   l-asparagine + h2o -> l-aspartate(1-) + ammonium  (cytosol)
   Genes: Asrgl1

9. asparagine synthase (glutamine-hydrolysing), EC 6.3.5.4
   l-aspartate(1-) + atp c10h12n5o13p3 + h2o + l-glutamine -> amp c10h12n5o7p + H+ + diphosphate + l-asparagine + l-glutamate(1-)  (cytosol)
   Genes: Asns

Genes: Asrgl1, Asns, Got1, Got1l1, Got2, Ddo, Tat, Nit2, Plpbp

Subsystem: ALANINE AND ASPARTATE METABOLISM